1496.3074.PATRIC.KEGGprot.bhi (csbl/cdifficile_diet_interactions): Reactions with no subsystem
Organism: an organism or community that the file does not name
109 reactions and 179 genes.
The model names genes by KEGG entries, such as cdc:CD196_1084. These are probably homologs, not this organism's own genes.

1. Purine-Nucleoside:Phosphate Ribosyltransferase (rxn01684_c), EC 2.4.2.1
   Purine + Ribose 1-phosphate => Nebularine + Phosphate  (cytosol)
   Genes: cdc:CD196_1084 or ols:Olsu_1422

2. Pled (rxn26310_c), EC 2.7.7.65
   2 GTP <=> cdiGMP + 2 PPi + 2 H+  (cytosol)
   Genes: acp:A2cp1_2397 or wen:wHa_01880 or cthd:CDO33_10005 or afl:Aflv_1936 or brn:D1F64_13535 or ome:OLMES_3581 or mfz:AOB57_012800 or csq:CSCA_1944 or amyt:AMYT_2173 or tjr:TherJR_1765 or cdrk:B9W14_01885 or gph:GEMMAAP_03145 or ddf:DEFDS_0740 or kst:KSMBR1_1896 or pseg:D3H65_14115 or mgm:Mmc1_2943 or aell:AELL_1564 or nap:C3L23_05350 or mpy:Mpsy_3013 or mzi:HWN40_06070 or mpli:E1742_00420 or mbu:Mbur_1899 or hebr:AEBR_0662 or gba:J421_2715 or gtl:EP073_00665 or aar:Acear_0873 or nap:C3L23_00405 or jal:BZG29_19220 or mls:MSLAZ_1145 or cpaf:C6V80_04745 or ptn:PTRA_a3180 or clj:CLJU_c28290 or emt:CPZ25_011810 or mev:Metev_1159 or cthd:CDO33_06605 or ecog:FIV45_08635 or taf:THA_710 or mpz:Marpi_0688 or gpa:GPA_18190 or pdc:CDIF630_00650 or orm:HTY61_05640 or mmaz:MmTuc01_3093 or sul:SYO3AOP1_1477 or pht:BLM14_10260 or mbu:Mbur_2108

3. Phosphodiesterase (Misleading) (rxn26073_c), EC 3.1.4.52
   H2O + cdiGMP <=> 5'-Phosphoguanylyl(3'->5')guanosine + H+  (cytosol)
   Genes: kna:B0W47_00965 or ksc:CD178_02739 or enf:AKI40_0896 or pzu:PHZ_c0552 or enr:H650_10540 or vcx:VAA049_1151 or cko:CKO_00437

4. N-Acetylmuramoyl-Ala amidohydrolase (rxn02875_c), EC 3.5.1.28
   N-Acetylmuramoyl-Ala + H2O <=> N-Acetyl-D-muramoate + L-Alanine  (cytosol)
   Genes: cdrk:B9W14_18950 or csq:CSCA_5254 or cno:NT01CX_2157 or cbk:CLL_A3205 or ctyk:CTK_C04620 or pdc:CDIF630_03047 or aqt:FN924_06715 or ctyk:CTK_C04630 or phx:KGNDJEFE_00736 or cth:Cthe_0605 or pdc:CDIF630_02416 or pdc:CDIF630_03024 or fpf:DCC35_18615 or eat:EAT1b_2208 or cdf:CD630_18980 or micg:GJV80_20440 or dtn:DTL3_1149 or cbol:CGC65_22710 or cdc:CD196_2625 or carg:RSJ17_10895 or bacy:QF06_16205 or aur:HMPREF9243_1865 or cdc:CD196_0734 or cdf:CD630_35630 or sth:STH1089 or cdf:CD630_01060 or tfr:BR63_12665 or meku:HUW50_01510 or roc:HF520_02550 or bacq:DOE78_23035 or cpo:COPRO5265_1143

5. Protein biosynthesis (protein_rxn)
   0.5 L-Isoleucine + 0.05 L-Tryptophan + 0.5 L-Valine + 0.5 L-Alanine + 0.25 L-Arginine + 0.5 L-Asparagine + 0.5 L-Aspartate + 0.05 L-Cysteine + 0.25 L-Glutamine + 0.5 L-Glutamate + 0.5 Glycine + 0.05 L-Histidine + 0.5 L-Leucine + 0.5 L-Lysine + 0.25 L-Methionine + 0.5 L-Phenylalanine + 0.25 L-Proline + 0.5 L-Serine + 0.5 L-Threonine + 0.25 L-Tyrosine + H2O + 20 ATP => Protein biosynthesis + 20 ADP + 20 Phosphate  (cytosol)

6. Biomass Reaction (biomass_GmPos)
   0.4 Protein biosynthesis + 0.15 RNA transcription + 0.05 DNA replication + 0.05 Lipid + 0.2 Cell Wall polymer + 0.2 Cofactor Pool + 20 H2O + 20 ATP => Biomass + 20 ADP + 20 Phosphate  (cytosol)

7. Histidinol dehydrogenase (rxn28381_c), EC 1.1.1.23
   H2O + 2 NAD + L-Histidinol <=> 2 NADH + 3 H+ + L-Histidine  (cytosol)
   Genes: cdf:CD630_15820

8. 6-Phospho-Beta-D-Glucosyl-(1->4)-D-Glucose 6-Phosphoglucohydrolase (rxn15078_c), EC 3.2.1.86
   cellobiose 6-phoshate + H2O <=> beta-D-Glucose + beta-D-Glucose 6-phosphate  (cytosol)
   Genes: cdf:CD630_08180 or pdc:CDIF630_03362 or cdc:CD196_0374 or cdc:CD196_2731 or cdf:CD630_30950

9. ATP:N-acetyl-D-glucosamine 1-phosphotransferase (rxn15882_c), EC 2.7.1.162
   ATP + N-Acetyl-beta-D-glucosamine <=> 2-acetamido-2-deoxy-1-O-phosphonato-alpha-D-glucopyranose + ADP + H+  (cytosol)
   Genes: rtr:RTCIAT899_CH00165 or mro:MROS_1678

10. O3-Acetyl-L-serine acetate-lyase (adding hydrogen sulfide) (rxn33241_c), EC 2.5.1.47, 2.5.1.49
   H2S2O3 + O-Acetyl-L-serine + trdrd <=> Sulfite + trdox + Acetate + H+ + L-Cysteine  (cytosol)
   Genes: cdf:CD630_16650 or cdf:CD630_18250 or cdf:CD630_15940 or pfla:Pflav_073950

11. Citrate Oxaloacetate-Lyase (Forming Acetate From The Pro-S Carboxymethyl Group Of Citrate) (rxn00265_c), EC 4.1.3.6
   Citrate <=> Acetate + Oxaloacetate  (cytosol)
   Genes: rhb:NY08_5174

12. Hydrogen Sulfide Nadp Oxidoreductase (rxn31408_c)
   3 H2O + NADP + H2S <=> NADPH + 5 H+ + Sulfite  (cytosol)
   Genes: cdf:CD630_22320 or tsh:Tsac_1655 or cdf:CD630_22310 or cdf:CD630_22330

13. Amp,Sulfite:Thioredoxin-Disulfide Oxidoreductase(Adenosine-5'-Phosphosulfate-Forming) (rxn05256_c), EC 1.8.4.10
   APS + trdrd <=> AMP + H+ + Sulfite + trdox  (cytosol)

14. thiazole phosphate synthesis (rxn09310_c)
   ATP + L-Tyrosine + L-Cysteine + 1-deoxy-D-xylulose5-phosphate => 4-Hydroxy-benzylalcohol + H2O + CO2 + PPi + AMP + L-Alanine + 2 H+ + 4-Methyl-5--2-phosphoethyl-thiazole  (cytosol)

15. 4-hydroxy-benzyl-alcohol dehydrogenase (rxn12239_c)
   NAD + 4-Hydroxy-benzylalcohol <=> NADH + H+ + p-Hydroxybenzaldehyde  (cytosol)

16. 3'(2'),5'-BISPHOSPHATE-NUCLEOTIDASE-RXN (rxn32810_c), EC 3.1.3.7
   Adenosine 3-5-bisphosphate + H2O => Phosphate + AMP  (cytosol)
   Genes: kst:KSMBR1_2007 or txy:Thexy_1257 or cdc:CD196_1175 or dal:Dalk_2742 or oho:Oweho_1258 or asx:CDL62_11575

17. Cyanoglycoside glucohydrolase (rxn32425_c), EC 3.2.1.21
   Cyanoglycoside + H2O <=> Cyanohydrin + D-Glucose  (cytosol)
   Genes: now:GBF35_11770 or noa:BKM31_32915

18. B-Galactosidase (rxn29965_c), EC 3.2.1.108, 3.2.1.23
   Galactose + D-Glucose => LACT + H2O  (cytosol)
   Genes: mbas:ALGA_0699

19. CTP:tRNA cytidylyltransferase (rxn16221_c), EC 2.7.7.72
   tRNA with a 3' cytidine + CTP <=> tRNA with a 3' CC + PPi + H+  (cytosol)
   Genes: cdc:CD196_2312 or carg:RSJ17_11065 or taci:TDSAC_1224

20. ATP:tRNA adenylyltransferase (rxn16223_c), EC 2.7.7.72
   tRNA with a 3' CC + ATP <=> tRNA with a 3' CCA end + PPi + H+  (cytosol)
   Genes: cdc:CD196_2312 or carg:RSJ17_11065 or taci:TDSAC_1224

21. ATP:adenylylsulfate 3'-phosphotransferase (rxn03372_c), EC 2.7.1.25
   ATP + Adenylylselenate <=> 3'-Phosphoadenylylselenate + ADP + H+  (cytosol)
   Genes: cace:CACET_c13400 or dvn:HQ394_03370 or siw:GH266_22410 or azz:DEW08_13305 or age:AA314_06455 or rpx:Rpdx1_0803

22. UDP-N-acetyl-D-glucosamine:protein-O-beta-N-acetyl-D-glucosaminyl transferase (rxn16520_c), EC 2.4.1.255
   [Protein]-L-serine + UDP-N-acetylglucosamine <=> [Protein]-3-O-(N-acetyl-D-glucosaminyl)-L-serine + UDP  (cytosol)
   Genes: aba:Acid345_4728

23. NADH:(quinone-acceptor) oxidoreductase (rxn06429_c), EC 1.6.5.2
   Vitamin K + NADH + H+ <=> Reduced Vitamin K + NAD  (cytosol)
   Genes: dto:TOL2_C35980 or dat:HRM2_16600 or cdf:CD630_08100 or mhi:Mhar_2273 or dwd:DSCW_49790 or rpj:N234_36945 or cdc:CD196_1330 or bbp:BBPR_1114

24. Udp Glucose Nad 6 Oxidoreductase (rxn31394_c)
   H2O + NAD + UDP-glucose => UDPglucuronate + NADH + 4 H+  (cytosol)
   Genes: cdf:CD630_27710

25. rxn03282 (rxn03282_c), EC 1.1.1.1
   5beta-Cholestane-3alpha,7alpha,26-triol + NAD <=> 3alpha,7alpha-Dihydroxy-5beta-cholestan-26-al + NADH + H+  (cytosol)
   Genes: toc:Toce_0214

26. 3alpha,7alpha-Dihydroxy-5beta-cholestan-26-al:NAD+ oxidoreductase (rxn33557_c), EC 1.2.1.3
   H2O + NAD + 3alpha,7alpha-Dihydroxy-5beta-cholestan-26-al <=> 3alpha,7alpha-Dihydroxy-5beta-cholestanate + NADH + 2 H+  (cytosol)
   Genes: cdc:CD196_2070

27. 2-oxoglutarate synthase (rxn31312_c), EC 1.2.7.3
   CO2 + H+ + Succinyl-CoA + Reducedferredoxin <=> CoA + 2-Oxoglutarate + Oxidizedferredoxin  (cytosol)
   Genes: pdc:CDIF630_02670 or cdf:CD630_21970 or cdf:CD630_01150 or cdf:CD630_01160 or pdc:CDIF630_02672 or pdc:CDIF630_02431 or cdf:CD630_01180 or pfu:PF1771 or cdf:CD630_21980 or cdf:CD630_21991 or pdc:CDIF630_02671 or pdc:CDIF630_02669 or cdf:CD630_01170

28. dTDPglucose 4-epimerase (rxn32605_c), EC 5.1.3.2
   dTDPglucose <=> dTDP-galactose  (cytosol)
   Genes: cdc:CD196_2555

29. Cytochrome C Oxidase (rxn33884_c), EC 1.7.2.1, 1.9.3.1
   4 Cytochrome c2+ + O2 + 4 H+ <=> 4 Cytochrome c3+ + 2 H2O  (cytosol)
   Genes: hhy:Halhy_4875

30. Dihydrolipoamide Dehydrogenase (rxn38078_c), EC 1.8.1.4
   Dihydrolipoamide + NAD <=> NADH + H+ + Lipoamide  (cytosol)
   Genes: cdf:CD630_07230 or cdc:CD196_0040

31. 3-Methyl-2-Oxobutanoate:Lipoamide Oxidoreductase(Decarboxylating And Acceptor-2-Methylpropanoylating) (rxn30541_c), EC 1.2.4.4
   3-Methyl-2-oxobutanoate + Lipoamide + H+ => S-(2-Methylpropionyl)-dihydrolipoamide + CO2  (cytosol)
   Genes: vbs:EGM51_15505

32. 2-oxoisovalerate dehydrogenase, putative / 3-methyl-2-oxobutanoate dehydrogenase, putative / branched-chain alpha-keto acid dehydrogenase E1 alpha subunit, putative (rxn31250_c), EC 1.2.4.4
   2-Oxo-3-methylvalerate + H+ + Lipoamide <=> S-(2-Methylbutanoyl)-dihydrolipoamide + CO2  (cytosol)
   Genes: vbs:EGM51_15505

33. PYRUVATEDECARB-RXN (rxn38276_c), EC 1.2.4.1
   Pyruvate + H+ + Lipoamide => S-Acetyldihydrolipoamide + CO2  (cytosol)
   Genes: lgo:JCM16774_1759 or scp:HMPREF0833_10513

34. Monocarboxylic acid amide amidohydrolase (rxn06522_c), EC 3.5.1.4
   Monocarboxylic acid amide + H2O <=> NH3 + Carboxylic acid  (cytosol)
   Genes: fbt:D770_25305 or vei:Veis_0353 or lagg:B0E33_10030

35. Aconitate Hydratase, Glyoxysome (rxn35518_c), EC 4.2.1.3
   Citrate <=> Isocitrate  (cytosol)
   Genes: cdf:CD630_08330

36. precorrin-6Y C5,15-methyltransferase (decarboxylating) (rxn04051_c), EC 2.1.1.132
   Cobalt-precorrin 6B + 2 S-Adenosyl-L-methionine <=> Cobalt-precorrin 8 + CO2 + 2 S-Adenosyl-homocysteine + H+  (cytosol)
   Genes: cdf:CD630_34280 or mfs:MFS40622_0928 or cdc:CD196_3203

37. 2-Propyn-1-al:NAD+ oxidoreductase (rxn32956_c), EC 1.2.1.3
   2-Propyn-1-al + H2O + NAD <=> Propynoate + NADH + 2 H+  (cytosol)
   Genes: cdc:CD196_2070

38. Methanol Hydrogen Peroxide Oxidoreductase (rxn31397_c), EC 1.11.1.21, 1.11.1.6, 1.11.1.7
   Methanol + H2O2 => Formaldehyde + 2 H2O  (cytosol)
   Genes: rsa:RSal33209_0845

39. Sterol Nadph Oxygen Oxidoreductase 14 Methyl Cleaving (rxn31478_c)
   2 Obtusifoliol + 2 NADPH + 3 O2 => 2 delta8,14 -Sterol + 2 H2O + 2 NADP + 2 Formate + 4 H+  (cytosol)
   Genes: mmob:F6R98_20975

40. Lanosterol Nadph Oxygen Oxidoreductase 14 Methyl Cleaving (rxn31477_c)
   2 Lanosterol + 2 NADPH + 3 O2 => 2 4,4-Dimethyl-5alpha-cholesta-8,14,24-trien-3beta-ol + 2 H2O + 2 NADP + 2 Formate + 4 H+  (cytosol)
   Genes: mmob:F6R98_20975

41. 2-dehydro-L-idonate:NADP+ 5-oxidoreductase (rxn15833_c), EC 1.1.1.274
   2-Dehydro-D-galactonate + NADP <=> 2,5-diketo-D-gluconate + NADPH + H+  (cytosol)
   Genes: lln:LLNZ_06455

42. Fructokinase (rxn33497_c), EC 2.7.1.1, 2.7.1.4
   ATP + D-Fructose <=> ADP + H+ + D-fructose-6-phosphate  (cytosol)
   Genes: cdc:CD196_1726

43. Diphthine:ammonia ligase (ADP-forming) (rxn06425_c), EC 6.3.1.14, 6.3.2.22
   Diphthine + ATP + NH3 <=> Diphthamide + ADP + Phosphate + H+  (cytosol)
   Genes: pdc:CDIF630_01578

44. Atp:L-Selenomethione S-Adenosyltransferase (rxn03264_c), EC 2.5.1.6
   H2O + ATP + Selenomethionine <=> Se-Adenosylselenomethionine + Phosphate + PPi + H+  (cytosol)
   Genes: cdf:CD630_01300

45. tRNA-guanine:queuine tRNA-ribosyltransferase (rxn06485_c), EC 2.4.2.29
   Base Q + tRNA guanine <=> tRNA queuine + Guanine  (cytosol)
   Genes: psf:PSE_3210 or cdf:CD630_28020

46. (5-L-Glutamyl)-Peptide:Se-Methylselenocysteine 5-Glutamyltransferase (rxn06817_c), EC 2.3.2.2
   Se-Methylselenocysteine + (5-L-Glutamyl)-peptide <=> 5-L-Glutamyl-Se-methylselenocysteine + Peptide  (cytosol)
   Genes: cdf:CD630_15340

47. gamma-glutamyltranspeptidase family protein (rxn31675_c), EC 2.3.2.2
   Leukotriene C4 + H2O <=> LTD4 + 2-Aminoglutaric acid  (cytosol)
   Genes: cdf:CD630_15340

48. Gamma Glutamyl Beta Aminopropiononitrile Amidohydrolase (rxn31443_c)
   2-Aminoglutaric acid + H+ + L-3-Cyanoalanine => gamma-Glutamyl-3-aminopropiononitrile + H2O + CO2  (cytosol)
   Genes: cdf:CD630_15340

49. [enzyme]-S-sulfanylcysteine:tRNA-uridine sulfurtransferase(ATP-hydrolysing) (rxn14132_c), EC 2.8.1.4
   tRNA uridine + C15812 + ATP <=> tRNA containing s2U + C15811 + PPi + AMP  (cytosol)
   Genes: rxy:Rxyl_1354 or pdc:CDIF630_01434

50. 4-(phosphonooxy)threonine:NAD oxidoreductase (rxn11663_c), EC 1.1.1.262
   NAD + 4-(Phosphonooxy)-threonine => NADH + CO2 + 3-Amino-2-oxopropyl phosphate  (cytosol)
   Genes: rhj:HZY79_12550

51. Se-Adenosylselenohomocysteine hydrolase (rxn03378_c), EC 3.3.1.1
   Se-Adenosylselenohomocysteine + H2O <=> Selenohomocysteine + Adenosine  (cytosol)
   Genes: prg:RB151_009590

52. Nicotinate Nucleotide Pyrophosphate Phosphoribosyltransferase Carboxylating (rxn31437_c)
   H+ + 5 PRPP + 3 Quinolinate => 6 PPi + 13 CO + 3 Nicotinate ribonucleotide  (cytosol)
   Genes: pdc:CDIF630_02610

53. acetyl-CoA:corrinoid protein O-acetyltransferase (rxn12080_c), EC 2.3.1.169
   Acetyl-CoA + 2 H+ + Corrinoid <=> CoA + CO + Methylcorrinoid  (cytosol)
   Genes: cdf:CD630_07280

54. (S)-2-Aceto-2-hydroxybutanoate pyruvate-lyase (carboxylating) (rxn31792_c), EC 2.2.1.6
   2-Hydroxyethyl-ThPP + 2-Oxobutyrate <=> TPP + 2-Aceto-2-hydroxybutanoate  (cytosol)
   Genes: cdf:CD630_15660

55. 2-Acetolactate pyruvate-lyase (carboxylating) (rxn33391_c), EC 2.2.1.6
   Pyruvate + 2-Hydroxyethyl-ThPP <=> TPP + ALCTT  (cytosol)
   Genes: cdf:CD630_15660

56. UDP-glucose:ditrans,octacis-undecaprenyl-phosphate glucose phosphotransferase (rxn16485_c), EC 2.7.8.31
   (2Z,6Z,10Z,14Z,18Z,22Z,26Z,30Z,34E,38E)-3,7,11,15,19,23,27,31,35,39,43-undecamethyltetratetraconta-2,6,10,14,18,22,26,30,34,38,42-undecaen-1-yl phosphate + UDP-glucose <=> alpha-D-Glucopyranosyl-diphospho-ditrans,octacis-undecaprenol + UMP  (cytosol)
   Genes: pbor:BSF38_00473

57. myristoyl-UDP-glucosyltransferase (monoglucosyl) (rxn10281_c)
   1,2-Diacyl-sn-glycerol ditetradecanoyl + UDP-glucose <=> Monoglucosyl-1,2 dimyristoylglycerol + UDP  (cytosol)

58. myristoyl-UDP-glucosyltransferase (diglucosyl) (rxn10272_c)
   UDP-glucose + Monoglucosyl-1,2 dimyristoylglycerol <=> Diglucosyl-1,2 dimyristoylglycerol + UDP  (cytosol)

59. Lipid composition (lipid_rxn)
   0.005 Phosphatidylglycerophosphate dihexadecanoyl + 0.005 Phosphatidylglycerophosphate ditetradecanoyl + 0.005 Phosphatidylglycerol dioctadecanoyl + 0.005 Diglucosyl-1,2 dipalmitoylglycerol + 0.005 Diglucosyl-1,2 dimyristoylglycerol + 0.005 Monoglucosyl-1,2 dipalmitoylglycerol + 0.005 Monoglucosyl-1,2 dimyristoylglycerol => Lipid  (cytosol)

60. Deoxycytidine kinase (rxn38867_c), EC 2.7.1.74
   dGTP + Deoxycytidine <=> ADP + H+ + dCMP  (cytosol)

61. Teichoic acid biosynthesis (teichoicacid_rxn)
   N-Acetyl-beta-D-mannosaminyl-1,4-N-acetyl-D- glucosaminyldiphosphoundecaprenol + CDPglycerol => Teichoic acid + CMP  (cytosol)

62. Gram positive cell wall biosynthesis (GmPos_cellwall)
   0.05 Teichoic acid + 1.5 generic peptidoglycan (mass) => Cell Wall polymer  (cytosol)

63. diacylglycerol kinase (n-C16:0) (rxn34879_c), EC 2.7.1.107
   1,2-Diacyl-sn-glycerol dihexadecanoyl + ATP <=> ADP + 1,2-dihexadecanoyl-sn-glycerol 3-phosphate  (cytosol)

64. Phospholipase A1 (phosphatidate, n-C16:0) (periplasm) (rxn09126_c), EC 3.1.1.32
   1,2-dihexadecanoyl-sn-glycerol 3-phosphate + H2O <=> H+ + Palmitate + 2-hexadecanoyl-sn-glycerol 3-phosphate  (cytosol)

65. Lysophospholipase L2 (2-acylglycerophosphotidate, n-C16:0) (rxn08820_c), EC 3.1.1.5
   2-hexadecanoyl-sn-glycerol 3-phosphate + H2O <=> 2 H+ + Glycerol-3-phosphate + Palmitate  (cytosol)

66. Phosphatidylglycerol synthase (n-C14:0) (rxn09109_c), EC 2.7.8.5
   CDP-1,2-ditetradecanoylglycerol + Glycerol-3-phosphate <=> Phosphatidylglycerophosphate ditetradecanoyl + CMP  (cytosol)

67. Phosphatidylglycerol synthase (n-C16:0) (rxn09111_c), EC 2.7.8.5
   Glycerol-3-phosphate + CDP-1,2-dihexadecanoylglycerol <=> CMP + Phosphatidylglycerophosphate dihexadecanoyl  (cytosol)

68. Lysophospholipase L2 (2-acylglycerophosphotidate, n-C14:0) (rxn08818_c), EC 3.1.1.5
   H2O + 2-tetradecanoyl-sn-glycerol 3-phosphate <=> 2 H+ + Glycerol-3-phosphate + Myristic acid  (cytosol)

69. Lysophospholipase L2 (2-acylglycerophosphotidate, n-C18:0) (rxn08822_c), EC 3.1.1.5
   H2O + 2-octadecanoyl-sn-glycerol 3-phosphate <=> 2 H+ + Glycerol-3-phosphate + ocdca  (cytosol)

70. Phospholipase A1 (phosphatidate, n-C18:0) (periplasm) (rxn09128_c), EC 3.1.1.32
   H2O + 1,2-dioctadecanoyl-sn-glycerol 3-phosphate <=> 2-octadecanoyl-sn-glycerol 3-phosphate + H+ + ocdca  (cytosol)

71. Phospholipase A1 (phosphatidate, n-C14:0) (periplasm) (rxn09124_c), EC 3.1.1.32
   H2O + 1,2-ditetradecanoyl-sn-glycerol 3-phosphate <=> 2-tetradecanoyl-sn-glycerol 3-phosphate + H+ + Myristic acid  (cytosol)

72. fatty acid synthase (n-C18:0) (rxn09429_c)
   2 NADPH + 3 H+ + Malonyl-CoA + Palmitate => H2O + 2 NADP + CoA + CO2 + ocdca  (cytosol)

73. fatty acid synthase (n-C18:1) (rxn10667_c)
   3 NADPH + O2 + 4 H+ + Malonyl-CoA + Palmitate <=> 3 H2O + 3 NADP + CoA + CO2 + octadecenoate  (cytosol)

74. b-ketoacyl synthetase (n-C18:1) (rxn10030_c)
   15 NADPH + Acetyl-CoA + 22 H+ + 8 Malonyl-CoA <=> octadecenoate + 7 H2O + 15 NADP + 9 CoA + 8 CO2  (cytosol)

75. Fatty acid oxidation (octadecenoate) (rxn10643_c)
   8 H2O + ATP + 8 NAD + 9 CoA + 7 FAD + octadecenoate <=> 8 NADH + PPi + AMP + 9 Acetyl-CoA + 9 H+ + 7 FADH2  (cytosol)

76. Acetyl-Coa Carboxylase (Biotin-Dependent) (rxn34705_c), EC 6.4.1.2
   Acetyl-CoA + Carboxybiotin-carboxyl-carrier protein <=> Malonyl-CoA + Holo-[carboxylase]  (cytosol)
   Genes: cdf:CD630_19370 or cdf:CD630_19360

77. fatty acid synthase (n-C10:0) (rxn09443_c)
   octanoate + 2 NADPH + 3 H+ + Malonyl-CoA => Decanoate + H2O + 2 NADP + CoA + CO2  (cytosol)

78. Aldehyde Dehydrogenase [Nad(P)+] (rxn36480_c), EC 1.2.1.5
   H2O + NAD + (R)-(+)-Citronellal <=> NADH + Decanoate  (cytosol)

79. b-ketoacyl synthetase (n-C14:0) (rxn05744_c)
   12 NADPH + Acetyl-CoA + 17 H+ + 6 Malonyl-CoA => Myristic acid + 5 H2O + 12 NADP + 7 CoA + 6 CO2  (cytosol)

80. B-Ketoacyl Synthetase (Octadecanoate) (rxn10029_c)
   16 NADPH + Acetyl-CoA + 23 H+ + 8 Malonyl-CoA => 7 H2O + 16 NADP + 9 CoA + 8 CO2 + ocdca  (cytosol)

81. fatty acid synthase (n-C8:0), lumped reaction (rxn09420_c)
   6 NADPH + Acetyl-CoA + 8 H+ + 3 Malonyl-CoA => 2 H2O + 6 NADP + 4 CoA + 3 CO2 + octanoate  (cytosol)

82. biotin carboxylase (rxn34708_c), EC 6.3.4.14
   ATP + H2CO3 + Holo-[carboxylase] <=> Carboxybiotin-carboxyl-carrier protein + ADP + Phosphate + H+  (cytosol)
   Genes: cdf:CD630_19380

83. 1,2-Dihydroxy-1,2-dihydrophenylacetyl-CoA Hydratase/Isomerase/Ketothiolase complex (rxn12772_c)
   1,2-Dihydroxy-1,2-dihydrophenylacetyl-CoA + 2 H2O + CoA <=> Acetyl-CoA + H+ + (3S)-3-Hydroxyadipyl-CoA + H2  (cytosol)

84. Cofactor Pool (cofactor_rxn)
   0.005 Mn2+ + 0.005 Na+ + 0.005 Ca2+ + 0.005 K+ + 0.005 BIOT + 0.005 PAN + 0.005 Pyridoxol + 0.005 Folate + 0.005 Nicotinamide + 0.005 ABEE + 0.005 Riboflavin + 0.005 Thiamin + 0.005 Co2+ + 0.005 Mg + 0.005 Fe2+ + 0.005 Cl- + 0.005 Acetyl-CoA + 0.0005 CoA + 0.0005 FAD + 0.005 NAD + 0.005 NADH + 0.005 NADP + 0.005 NADPH + 0.005 ATP + 0.005 ADP + 0.5 Phosphate + 0.005 PPi + 0.005 GTP + 0.005 GDP => Cofactor Pool  (cytosol)

85. FA_Synth (rxn30666_c)
   H2O + 7 ATP + 14 NADPH + 8 Acetyl-CoA + 6 H+ => 14 NADP + 7 ADP + 7 Phosphate + 8 CoA + Palmitate  (cytosol)

86. Phenylacetyl-CoA oxygenase/reductase (rxn12776_c)
   O2 + Phenylacetyl-CoA + H2 <=> 1,2-Dihydroxy-1,2-dihydrophenylacetyl-CoA  (cytosol)

87. RXN-11281 (rxn28181_c)
   neryl cation <=> alpha-terpinyl cation + H2  (cytosol)

88. RXN-11289 (rxn28184_c)
   Isopentenyldiphosphate + DMAPP + H2 <=> PPi + 4 H+ + neryl diphosphate  (cytosol)

89. RXN-11280 (rxn28180_c)
   neryl diphosphate + 3 H+ <=> neryl cation + PPi  (cytosol)

90. RXN-11287 (rxn28183_c)
   alpha-terpinyl cation <=> H+ + (-)-beta-Phellandrene  (cytosol)

91. CDP-Diacylglycerol pyrophostatase (n-C16:0) (rxn08202_c), EC 3.6.1.26
   CDP-1,2-dihexadecanoylglycerol + H2O <=> CMP + H+ + 1,2-dihexadecanoyl-sn-glycerol 3-phosphate  (cytosol)

92. RNA transcription (rna_rxn)
   0.5 CTP + 0.5 UTP + 2 ATP + 0.5 GTP + H2O => RNA transcription + 2 ADP + 2 Phosphate + PPi  (cytosol)

93. alcohol dehydrogenase [NAD(P)+] (rxn35957_c), EC 1.1.1.71
   Fenchyl alcohol + NADP + H+ <=> (R)-(+)-Citronellal + NADPH  (cytosol)

94. Deoxycytidine kinase (rxn38868_c), EC 2.7.1.74
   ATP + Deoxycytidine => H+ + dCMP + dGDP  (cytosol)

95. 4-Aminobenzoate Hydroxylase (rxn18920_c), EC 1.14.13.27
   NADH-P-OR-NOP + O2 + 2 H+ + ABEE <=> NAD(P)+ + H2O + CO2 + p-Aminophenol  (cytosol)

96. 4-Hydroxybenzoate,Nad(P)H:Oxygen Oxidoreductase (1-Hydroxylating, Decarboxylating) (rxn17091_c), EC 1.14.13.64
   O2 + 2 H+ + 4-Hydroxybenzoate + NADH-P-OR-NOP <=> H2O + CO2 + Quinol + NAD(P)+  (cytosol)

97. 4-amino-2-methyl-5-phosphomethylpyrimidine synthetase (rxn10095_c)
   H2O + AIR => 2 Formate + 4 H+ + 4-Amino-5-phosphomethyl-2-methylpyrimidine  (cytosol)

98. protoporphyrinogen oxidase (anaerobic) (rxn09180_c), EC 1.3.3.4
   3 Fumarate + ProtoporphyrinogenIX <=> 3 Succinate + Protoporphyrin  (cytosol)

99. Protoporphyrinogen oxidase (rxn28460_c), EC 1.3.3.4
   3 O2 + 6 H+ + ProtoporphyrinogenIX <=> 6 H2O + Protoporphyrin  (cytosol)

100. CDP-Diacylglycerol pyrophostatase (n-C14:0) (rxn08200_c), EC 3.6.1.26
   CDP-1,2-ditetradecanoylglycerol + H2O <=> 1,2-ditetradecanoyl-sn-glycerol 3-phosphate + CMP + H+  (cytosol)

101. diacylglycerol kinase (n-C14:0) (rxn08295_c), EC 2.7.1.107
   ATP + 1,2-Diacyl-sn-glycerol ditetradecanoyl <=> ADP + 1,2-ditetradecanoyl-sn-glycerol 3-phosphate  (cytosol)

102. palmitoyl-UDP-glucosyltransferase (monoglucosyl) (rxn10280_c)
   UDP-glucose + 1,2-Diacyl-sn-glycerol dihexadecanoyl <=> UDP + Monoglucosyl-1,2 dipalmitoylglycerol  (cytosol)

103. palmitoyl-UDP-glucosyltransferase (diglucosyl) (rxn10271_c)
   Monoglucosyl-1,2 dipalmitoylglycerol + UDP-glucose <=> Diglucosyl-1,2 dipalmitoylglycerol + UDP  (cytosol)

104. Peptidoglycan synthesis (peptidoglycan_rxn)
   Undecaprenyl-diphospho-N-acetylmuramoyl-(N-acetylglucosamine)-L-alanyl-gamma-D-glutamyl-L-lysyl-D-alanyl-D-alanine + Undecaprenyl-diphospho-N-acetylmuramoyl--N-acetylglucosamine-L-ala-D-glu-meso-2-6-diaminopimeloyl-D-ala-D-ala + 4 ATP + H2O => generic peptidoglycan (mass) + Bactoprenyl diphosphate + 0.5 D-Alanine + 4 ADP + 4 Phosphate  (cytosol)

105. nitrite oxidase (rxn14184_c)
   O2 + 2 Nitrite => 2 Nitrate + 2 H+  (cytosol)

106. Sodium Pump (rxn18910_c), EC 3.6.3.9, 7.2.2.l
   H2O [extracellular] + ATP [cytosol] + 2 K+ [extracellular] + 3 Na+ [extracellular] <=> ADP [cytosol] + Phosphate [cytosol] + H+ [cytosol] + 2 K+ [cytosol] + 3 Na+ [cytosol]

107. DNA replication (dna_rxn)
   dATP + 0.5 dCTP + TTP + 0.5 dGTP + 4 ATP + H2O => DNA replication + 4 ADP + 4 Phosphate + PPi  (cytosol)

108. cardiolipin synthase (periplasmic, n-C18:0) (rxn08231_c)
   2 Phosphatidylglycerol dioctadecanoyl <=> cardiolipin tetraoctadecanoyl + Glycerol  (cytosol)

109. cardiolipin hydrolase (periplasm, n-C18:0) (rxn08224_c)
   cardiolipin tetraoctadecanoyl + H2O <=> 1,2-dioctadecanoyl-sn-glycerol 3-phosphate + Phosphatidylglycerol dioctadecanoyl  (cytosol)

Genes: cdc:CD196_1084, ols:Olsu_1422, vbs:EGM51_15505, acp:A2cp1_2397, wen:wHa_01880, cthd:CDO33_10005, afl:Aflv_1936, brn:D1F64_13535, ome:OLMES_3581, mfz:AOB57_012800, csq:CSCA_1944, amyt:AMYT_2173, tjr:TherJR_1765, cdrk:B9W14_01885, gph:GEMMAAP_03145, ddf:DEFDS_0740, kst:KSMBR1_1896, pseg:D3H65_14115, mgm:Mmc1_2943, aell:AELL_1564, nap:C3L23_05350, mpy:Mpsy_3013, mzi:HWN40_06070, mpli:E1742_00420, mbu:Mbur_1899, hebr:AEBR_0662, gba:J421_2715, gtl:EP073_00665, aar:Acear_0873, nap:C3L23_00405, jal:BZG29_19220, mls:MSLAZ_1145, cpaf:C6V80_04745, ptn:PTRA_a3180, clj:CLJU_c28290, emt:CPZ25_011810, mev:Metev_1159, cthd:CDO33_06605, ecog:FIV45_08635, taf:THA_710, mpz:Marpi_0688, gpa:GPA_18190, pdc:CDIF630_00650, orm:HTY61_05640, mmaz:MmTuc01_3093, sul:SYO3AOP1_1477, pht:BLM14_10260, mbu:Mbur_2108, cdrk:B9W14_18950, csq:CSCA_5254, cno:NT01CX_2157, cbk:CLL_A3205, ctyk:CTK_C04620, pdc:CDIF630_03047, aqt:FN924_06715, ctyk:CTK_C04630, phx:KGNDJEFE_00736, cth:Cthe_0605, pdc:CDIF630_02416, pdc:CDIF630_03024, fpf:DCC35_18615, eat:EAT1b_2208, cdf:CD630_18980, micg:GJV80_20440, dtn:DTL3_1149, cbol:CGC65_22710, cdc:CD196_2625, carg:RSJ17_10895, bacy:QF06_16205, aur:HMPREF9243_1865, cdc:CD196_0734, cdf:CD630_35630, sth:STH1089, cdf:CD630_01060, tfr:BR63_12665, meku:HUW50_01510, roc:HF520_02550, bacq:DOE78_23035, cpo:COPRO5265_1143, cdf:CD630_15820, cdf:CD630_08180, pdc:CDIF630_03362, cdc:CD196_0374, cdc:CD196_2731, cdf:CD630_30950, rtr:RTCIAT899_CH00165, mro:MROS_1678, cdf:CD630_16650, cdf:CD630_18250, cdf:CD630_15940, pfla:Pflav_073950, kst:KSMBR1_2007, txy:Thexy_1257, cdc:CD196_1175, dal:Dalk_2742, oho:Oweho_1258, asx:CDL62_11575, now:GBF35_11770, noa:BKM31_32915, cdc:CD196_2312, carg:RSJ17_11065, taci:TDSAC_1224, cdf:CD630_22320, tsh:Tsac_1655, cdf:CD630_22310, cdf:CD630_22330, cace:CACET_c13400, dvn:HQ394_03370, siw:GH266_22410, azz:DEW08_13305, age:AA314_06455, rpx:Rpdx1_0803, lgo:JCM16774_1759, scp:HMPREF0833_10513, aba:Acid345_4728, mbas:ALGA_0699, dto:TOL2_C35980, dat:HRM2_16600, cdf:CD630_08100, mhi:Mhar_2273, dwd:DSCW_49790, rpj:N234_36945, cdc:CD196_1330, bbp:BBPR_1114, cdf:CD630_27710, toc:Toce_0214, kna:B0W47_00965, ksc:CD178_02739, enf:AKI40_0896, pzu:PHZ_c0552, enr:H650_10540, vcx:VAA049_1151, cko:CKO_00437, pdc:CDIF630_02670, cdf:CD630_21970, cdf:CD630_01150, cdf:CD630_01160, pdc:CDIF630_02672, pdc:CDIF630_02431, cdf:CD630_01180, pfu:PF1771, cdf:CD630_21980, cdf:CD630_21991, pdc:CDIF630_02671, pdc:CDIF630_02669, cdf:CD630_01170, cdc:CD196_2555, hhy:Halhy_4875, cdf:CD630_07230, cdc:CD196_0040, fbt:D770_25305, vei:Veis_0353, lagg:B0E33_10030, cdf:CD630_08330, cdf:CD630_34280, mfs:MFS40622_0928, cdc:CD196_3203, cdc:CD196_2070, cdf:CD630_07280, rsa:RSal33209_0845, cdf:CD630_19380, cdf:CD630_19370, cdf:CD630_19360, mmob:F6R98_20975, lln:LLNZ_06455, cdc:CD196_1726, pdc:CDIF630_01578, cdf:CD630_01300, psf:PSE_3210, cdf:CD630_28020, cdf:CD630_15340, rhb:NY08_5174, rxy:Rxyl_1354, pdc:CDIF630_01434, rhj:HZY79_12550, prg:RB151_009590, pdc:CDIF630_02610, cdf:CD630_15660, pbor:BSF38_00473